Genome-scale model of Yarrowia lipolytica W29 (yhong075-sketch/iyali26_gem): Transport, mitochondrion
Organism: Yarrowia lipolytica
118 reactions and 27 genes.

reaction | equation | compartment | EC | gene rule | PMID
R808: 3-nonaprenyl-4,5-dihydroxybenzoate transport | 3-nonaprenyl-4,5-dihydroxybenzoate [cytoplasm] <=> 3-nonaprenyl-4,5-dihydroxybenzoate [mitochondria] | several | - | - | -
R815: ADP/ATP transporter | ATP [mitochondria] + ADP [cytoplasm] <=> ATP [cytoplasm] + ADP [mitochondria] | several | 2.7.4.6 | COBRAProtein702 or COBRAProtein703 or COBRAProtein704 | -
R825: carnithine-acetylcarnithine carrier | O-acetylcarnitine [cytoplasm] + (R)-carnitine [mitochondria] => (R)-carnitine [cytoplasm] + O-acetylcarnitine [mitochondria] | several | - | COBRAProtein727 | -
R834: coenzyme A transport | CoA [cytoplasm] => CoA [mitochondria] | several | - | COBRAProtein729 | -
R847: fadH2 transport | FADH2 [mitochondria] => FADH2 [cytoplasm] | several | - | COBRAProtein766 | -
R863: iron (II) transport | iron_Fe [cytoplasm] => iron_Fe [mitochondria] | several | - | - | -
R865: isopentenyl diphosphate transport | isopentenyl diphosphate [cytoplasm] <=> isopentenyl diphosphate [mitochondria] | several | - | - | -
R885: L-lactate transport | (S)-lactate [cytoplasm] <=> (S)-lactate [mitochondria] | several | - | COBRAProtein755 or COBRAProtein756 or COBRAProtein757 or COBRAProtein758 or COBRAProtein754 or COBRAProtein759 | -
R903: NAD transport | NAD [cytoplasm] => NAD [mitochondria] | several | - | COBRAProtein804 or COBRAProtein804 | -
R904: NAD transport | NAD [cytoplasm] + dAMP [mitochondria] => NAD [mitochondria] + dAMP [cytoplasm] | several | - | COBRAProtein804 | -
R905: NAD transport | AMP [mitochondria] + NAD [cytoplasm] => NAD [mitochondria] + AMP [cytoplasm] | several | - | COBRAProtein804 | -
R906: NAD transport | NAD [cytoplasm] + dGMP [mitochondria] => NAD [mitochondria] + dGMP [cytoplasm] | several | - | COBRAProtein804 | -
R913: pentaprenyl diphosphate transport | pentaprenyl diphosphate [cytoplasm] <=> pentaprenyl diphosphate [mitochondria] | several | - | - | -
R921: S-adenosyl-L-methionine transport | S-adenosyl-L-methionine_C15H22N6O5S [cytoplasm] <=> S-adenosyl-L-methionine [mitochondria] + H+_p+1 [cytoplasm] | several | - | COBRAProtein859 | -
R822: aspartate transport | H+_p+1 [cytoplasm] + L-aspartate [cytoplasm] <=> H+_p+1 [mitochondria] + L-aspartate [mitochondria] | several | - | COBRAProtein720 | -
R823: aspartate-glutamate transporter | L-glutamate [cytoplasm] + L-aspartate [mitochondria] => L-glutamate [mitochondria] + L-aspartate [cytoplasm] | several | - | COBRAProtein720 | -
R835: CTP transport | H+_p+1 [cytoplasm] + CTP [cytoplasm] + CMP [mitochondria] => H+_p+1 [mitochondria] + CMP [cytoplasm] + CTP [mitochondria] | several | - | COBRAProtein730 | -
R836: CTP/CMP antiport | 2 H+_p+1 [cytoplasm] + CTP [cytoplasm] + CMP [mitochondria] => 2 H+_p+1 [mitochondria] + CMP [cytoplasm] + CTP [mitochondria] | several | - | COBRAProtein730 | -
R841: D-lactate transport | (R)-lactate [cytoplasm] + H+_p+1 [cytoplasm] => (R)-lactate [mitochondria] + H+_p+1 [mitochondria] | several | - | - | -
R842: D-lactate/pyruvate antiport | (R)-lactate [cytoplasm] + pyruvate [mitochondria] <=> pyruvate [cytoplasm] + (R)-lactate [mitochondria] | several | - | - | -
R1311: pyruvate transport | pyruvate [cytoplasm] + H+_p+1 [cytoplasm] => pyruvate [mitochondria] + H+_p+1 [mitochondria] | several | - | - | -
R860: GTP/GDP translocase | H+_p+1 [cytoplasm] + GDP [mitochondria] + GTP [cytoplasm] => H+_p+1 [mitochondria] + GTP [mitochondria] + GDP [cytoplasm] | several | 2.7.4.- | COBRAProtein787 | -
R875: L-glutamate transport | H+_p+1 [cytoplasm] + L-glutamate [cytoplasm] => H+_p+1 [mitochondria] + L-glutamate [mitochondria] | several | - | COBRAProtein720 | -
R909: ornithine transport | H+_p+1 [cytoplasm] + ornithine [mitochondria] => H+_p+1 [mitochondria] + ornithine [cytoplasm] | several | - | COBRAProtein817 | -
R911: oxaloacetate transport | H+_p+1 [cytoplasm] + oxaloacetate [cytoplasm] => H+_p+1 [mitochondria] + oxaloacetate [mitochondria] | several | 5.3.2.2 | COBRAProtein818 | -
R915: phosphate transport | H+_p+1 [cytoplasm] + phosphate [cytoplasm] => H+_p+1 [mitochondria] + phosphate [mitochondria] | several | 1.14.13.169 | COBRAProtein824 or COBRAProtein825 | -
R938: UTP transport | H+_p+1 [cytoplasm] + UTP [cytoplasm] + FMN [mitochondria] + UMP [mitochondria] => H+_p+1 [mitochondria] + UMP [cytoplasm] + FMN [cytoplasm] + UTP [mitochondria] | several | - | COBRAProtein730 | -
R939: UTP/UMP antiport | 2 H+_p+1 [cytoplasm] + UTP [cytoplasm] + UMP [mitochondria] => 2 H+_p+1 [mitochondria] + UMP [cytoplasm] + UTP [mitochondria] | several | - | COBRAProtein730 | -
R974: 4-aminobutanal transport | 4-aminobutanal [cytoplasm] + H+_p+1 [cytoplasm] <=> 4-aminobutanal_C4H9NO [mitochondria] | several | - | - | -
R1018: arginine transport | H+_p+1 [cytoplasm] + L-arginine_C6H14N4O2 [cytoplasm] => H+_p+1 [mitochondria] + L-arginine_C6H14N4O2 [mitochondria] | several | - | - | -
R1384: proton leak | H+_p+1 [cytoplasm] => H+_p+1 [mitochondria] | several | - | - | -
R2118: 2-Methylpropanoyl-CoA transport | 2-methylpropanoyl-CoA [mitochondria] <=> 2-Methylpropanoyl-CoA [cytoplasm] + 4 H+_p+1 [cytoplasm] | several | - | - | -
R2167: Decanoyl-CoA transport | Decanoyl-CoA [cytoplasm] + 4 H+_p+1 [cytoplasm] <=> decanoyl-CoA [mitochondrial membrane] | several | - | - | -
R2266: Decanoyl_CoA__n_C100CoA Transport | Decanoyl CoA n [cytoplasm] <=> decanoyl-CoA [mitochondrial membrane] | several | - | - | -
R928: succinate transport | phosphate [mitochondria] + succinate [cytoplasm] => phosphate [cytoplasm] + succinate [mitochondria] | several | - | COBRAProtein803 | -
R929: succinate-fumarate transport | fumarate [mitochondria] + succinate [cytoplasm] => fumarate [cytoplasm] + succinate [mitochondria] | several | - | COBRAProtein864 | -
R933: thiamine diphosphate transport | TDP [cytoplasm] => TDP [mitochondria] | several | - | COBRAProtein868 | -
R958: 2-dehydro-3-deoxy-D-arabino-heptonate7-phohsphate transport | 7-phospho-2-dehydro-3-deoxy-D-arabino-heptonic acid [cytoplasm] <=> 7-phospho-2-dehydro-3-deoxy-D-arabino-heptonic acid [mitochondria] | several | - | - | -
R959: 2-dehydropantoate transport | 2-dehydropantoate [cytoplasm] <=> 2-dehydropantoate [mitochondria] | several | - | - | -
R962: 2-isopropylmalate transport | 2-isopropylmalate [cytoplasm] <=> 2-isopropylmalate [mitochondria] | several | - | - | -
R963: 2-oxobutanoate transporter | 2-oxobutanoate [cytoplasm] <=> 2-oxobutanoate [mitochondria] | several | - | - | -
R967: 3-carboxy-4-methyl-2-oxopentanoate transport | (2S)-2-isopropyl-3-oxosuccinate [cytoplasm] <=> (2S)-2-isopropyl-3-oxosuccinate [mitochondria] | several | - | - | -
R968: 3-methyl-2-oxopentanoate transport | (S)-3-methyl-2-oxopentanoate [cytoplasm] <=> (S)-3-methyl-2-oxopentanoate [mitochondria] | several | - | - | -
R969: nonaprenyl 4-hydroxybenzoate transport | nonaprenyl 4-hydroxybenzoate [cytoplasm] <=> nonaprenyl 4-hydroxybenzoate [mitochondria] | several | - | - | -
R973: 4-aminobenzoate transport | 4-aminobenzoate [cytoplasm] <=> 4-aminobenzoate [mitochondria] | several | - | - | -
R975: 4-aminobutyrate transport | gamma-aminobutyrate [cytoplasm] <=> gamma-aminobutyrate [mitochondria] | several | - | - | -
R976: 4-hydroxy-2-oxoglutarate transport | 4-hydroxy-2-oxoglutarate [cytoplasm] <=> 4-hydroxy-2-oxoglutarate [mitochondria] | several | - | - | -
R978: 4-hydroxybenzoate transport | 4-hydroxybenzoate [cytoplasm] <=> 4-hydroxybenzoate [mitochondria] | several | - | - | -
R988: 5-aminolevulinate transport | 5-aminolevulinate [cytoplasm] <=> 5-aminolevulinate [mitochondria] | several | - | - | -
R997: acetaldehyde transport | acetaldehyde [mitochondria] <=> acetaldehyde [cytoplasm] | several | - | - | -
R1004: adenine transport | adenine [cytoplasm] <=> adenine [mitochondria] | several | - | - | -
R1006: adenosine 3',5'-bisphosphate transport | adenosine 3',5'-bismonophosphate [cytoplasm] <=> adenosine 3',5'-bismonophosphate [mitochondria] | several | - | - | -
R1019: asparagine transport | L-asparagine [cytoplasm] => L-asparagine [mitochondria] | several | - | - | -
R1052: CO2 transport | CO2 [cytoplasm] <=> CO2 [mitochondria] | several | - | - | -
R1064: D-erythrose 4-phosphate transport | D-erythrose 4-phosphate [cytoplasm] <=> D-erythrose 4-phosphate [mitochondria] | several | - | - | -
R1094: dhnpt transport | 7,8-dihydroneopterin [cytoplasm] <=> 7,8-dihydroneopterin [mitochondria] | several | - | - | -
R1096: dihydrofolate transport | dihydrofolic acid [cytoplasm] <=> dihydrofolic acid [mitochondria] | several | - | - | -
R1098: dihydropteroate transport | 7,8-dihydropteroate [cytoplasm] <=> 7,8-dihydropteroate [mitochondria] | several | - | - | -
R1099: dihydroxyacetone phosphate transport | dihydroxyacetone phosphate [mitochondria] <=> dihydroxyacetone phosphate [cytoplasm] | several | - | - | -
R1114: ethanol transport, mitochondrial | ethanol [cytoplasm] <=> ethanol [mitochondria] | several | - | - | -
R1116: farnesyl diphosphate transport | farnesyl diphosphate [cytoplasm] <=> farnesyl diphosphate [mitochondria] | several | - | - | -
R1129: formate transport | formate [mitochondria] => formate [cytoplasm] | several | - | - | -
R1142: glycerol-3-phosphate shuttle | glycerol 3-phosphate [cytoplasm] <=> glycerol 3-phosphate [mitochondria] | several | - | - | -
R1144: glycine transport | L-glycine [cytoplasm] => L-glycine [mitochondria] | several | - | - | -
R1145: glycoaldehyde transport | glycolaldehyde [cytoplasm] <=> glycolaldehyde [mitochondria] | several | - | - | -
R1152: guanine transport | guanine [cytoplasm] <=> guanine [mitochondria] | several | - | - | -
R1155: guanosine transport | guanosine [cytoplasm] => guanosine [mitochondria] | several | - | - | -
R1169: L-histidine transport, mitochondrial | L-histidine [cytoplasm] => L-histidine [mitochondria] | several | - | - | -
R1172: hydroxymethylglutaryl-CoA transport | 3-hydroxy-3-methylglutaryl-CoA [cytoplasm] <=> 3-hydroxy-3-methylglutaryl-CoA [mitochondria] | several | - | - | -
R1175: indole-3-acetate transport | indole-3-acetate [cytoplasm] <=> indole-3-acetate [mitochondria] | several | - | - | -
R1192: isoamyl alcohol transport | isoamylol [cytoplasm] <=> isoamylol [mitochondria] | several | - | - | -
R1197: L-alanine transport | L-alanine [mitochondria] => L-alanine [cytoplasm] | several | - | - | -
R1205: L-carnitine transport | (R)-carnitine [mitochondria] => (R)-carnitine [cytoplasm] | several | - | - | -
R1207: L-erythro-4-hydroxyglutamate transport | erythro-4-hydroxy-L-glutamic acid [cytoplasm] <=> erythro-4-hydroxy-L-glutamic acid [mitochondria] | several | - | - | -
R1218: L-isoleucine transport | L-isoleucine [mitochondria] => L-isoleucine [cytoplasm] | several | - | - | -
R1225: L-proline transport | L-proline [cytoplasm] <=> L-proline [mitochondria] | several | - | - | -
R1237: lysine transport | L-lysine_C6H14N2O2 [cytoplasm] => L-lysine_C6H14N2O2 [mitochondria] | several | - | - | -
R1251: methionine transport | L-methionine [mitochondria] => L-methionine [cytoplasm] | several | - | - | -
R1266: NH3 transport | ammonium [cytoplasm] <=> ammonium [mitochondria] | several | - | - | -
R1275: O-acetylcarnintine transport into mitochondria | O-acetylcarnitine [cytoplasm] => O-acetylcarnitine [mitochondria] | several | - | - | -
R1277: O2 transport | oxygen [cytoplasm] <=> oxygen [mitochondria] | several | - | - | -
R1291: panthetheine 4'-phosphate transport | pantetheine 4'-phosphate [cytoplasm] <=> pantetheine 4'-phosphate [mitochondria] | several | - | - | -
R1295: phenylalanine transport | L-phenylalanine [cytoplasm] => L-phenylalanine [mitochondria] | several | - | - | -
R1299: protoporphyrinogen IX transport | protoporphyrinogen [cytoplasm] <=> protoporphyrinogen [mitochondria] | several | - | - | -
R1300: PRPP transport | PRPP [cytoplasm] <=> PRPP [mitochondria] | several | - | - | -
R1309: pyrophosphate transport | diphosphate [cytoplasm] <=> diphosphate [mitochondria] | several | - | - | -
R1312: quinolinate transport | quinolinate [cytoplasm] <=> quinolinate [mitochondria] | several | - | - | -
R1315: riboflavin transport | riboflavin [cytoplasm] => riboflavin [mitochondria] | several | - | - | -
R1318: S-adenosyl-L-homocysteine transport | S-adenosyl-L-homocysteine [cytoplasm] <=> S-adenosyl-L-homocysteine [mitochondria] | several | - | - | -
R1321: serine transport | L-serine [cytoplasm] => L-serine [mitochondria] | several | - | - | -
R1345: threonine transport | L-threonine [cytoplasm] => L-threonine [mitochondria] | several | - | - | -
R1350: tryptophan transport | L-tryptophan [cytoplasm] => L-tryptophan [mitochondria] | several | - | - | -
R1351: tyrosine transport | L-tyrosine [cytoplasm] => L-tyrosine [mitochondria] | several | - | - | -
R1357: valine transport | L-valine [cytoplasm] <=> L-valine [mitochondria] | several | - | - | -
R1360: water diffusion | H2O [cytoplasm] <=> H2O [mitochondria] | several | - | - | -
R1709: heme a transport | heme a [mitochondria] <=> heme a [cytoplasm] | several | - | - | -
R1996: Acetoacetate transport | acetoacetate [cytoplasm] <=> acetoacetate [mitochondria] | several | - | - | -
R2025: Propanoate:CoA transport | propionyl-CoA [cytoplasm] <=> propionyl-CoA [mitochondria] | several | - | - | -
R2113: Propanoyl-CoA transport | propionyl-CoA [mitochondria] <=> Propanoyl-CoA [cytoplasm] | several | - | - | -
R2216: fatty acyl ACP mitochondrial transport | Octanoyl [cytoplasm] <=> octanoyl-ACP [mitochondria] | several | - | - | -
R2219: fatty acyl ACP mitochondrial transport | Decanoyl [cytoplasm] <=> Decanoyl [mitochondria] | several | - | - | -
R2222: fatty acyl ACP mitochondrial transport | Dodecanoyl [cytoplasm] <=> Dodecanoyl [mitochondria] | several | - | - | -
R2225: fatty acyl ACP mitochondrial transport | Myristoyl [cytoplasm] <=> Myristoyl [mitochondria] | several | - | - | -
R2228: fatty acyl ACP mitochondrial transport | cis tetradec 7 enoyl acyl carrier protein n [cytoplasm] <=> cis tetradec 7 enoyl acyl carrier protein n [mitochondria] | several | - | - | -
R2231: fatty acyl ACP mitochondrial transport | Palmitoyl [cytoplasm] <=> Palmitoyl [mitochondria] | several | - | - | -
R2234: fatty acyl ACP mitochondrial transport | cis hexadec 9 enoyl acyl carrier protein n [cytoplasm] <=> cis hexadec 9 enoyl acyl carrier protein n [mitochondria] | several | - | - | -
R2236: fatty acyl ACP mitochondrial transport | Octadecanoyl [cytoplasm] <=> Octadecanoyl [mitochondria] | several | - | - | -
R2238: fatty acyl ACP mitochondrial transport | cis octadec 11 enoyl acyl carrier protein [cytoplasm] <=> cis octadec 11 enoyl acyl carrier protein [mitochondria] | several | - | - | -
R2240: fatty acyl ACP mitochondrial transport | Octadecynoyl [cytoplasm] <=> Octadecynoyl [mitochondria] | several | - | - | -
R2265: Octanoyl_CoA__n_C80CoA Transport | Octanoyl CoA n [cytoplasm] <=> octanoyl-CoA [mitochondrial membrane] | several | - | - | -
R1890: Leucine transport | L-leucine [cytoplasm] <=> L-leucine [mitochondria] | several | - | - | -
R807: 2-oxoadipate and 2-oxoglutarate transport | (S)-malate [cytoplasm] + 2-oxoadipic acid [mitochondria] <=> 2-oxoadipic acid [cytoplasm] + (S)-malate [mitochondria] | several | - | COBRAProtein682 | -
R831: citrate transport | citrate [cytoplasm] + (S)-malate [mitochondria] <=> citrate [mitochondria] + (S)-malate [cytoplasm] | several | - | COBRAProtein728 | -
R817: AKG transporter, mitochonrial | 2-oxoglutarate [cytoplasm] + citrate [mitochondria] <=> 2-oxoglutarate [mitochondria] + citrate [cytoplasm] | several | - | COBRAProtein706 | -
R1386: oxoglutarate/malate exchange | 2-oxoglutarate [mitochondria] + (S)-malate [cytoplasm] => 2-oxoglutarate [cytoplasm] + (S)-malate [mitochondria] | several | - | COBRAProtein682 | -
R832: citrate transport | phosphoenolpyruvate [mitochondria] + citrate [cytoplasm] <=> phosphoenolpyruvate [cytoplasm] + citrate [mitochondria] | several | - | COBRAProtein728 | -
R833: citrate transport | isocitrate [mitochondria] + citrate [cytoplasm] <=> citrate [mitochondria] + isocitrate [cytoplasm] | several | - | COBRAProtein728 | -
R902: malate transport | phosphate [mitochondria] + (S)-malate [cytoplasm] => phosphate [cytoplasm] + (S)-malate [mitochondria] | several | - | COBRAProtein803 | -